One subsystem of KBase model GCF_001484935.1, a genome-scale metabolic model of Acinetobacter johnsonii XBB1: 3 reactions and 6 genes.
The model file names no subsystems; reactions are grouped by the subsystem or pathway that their identifiers have in BiGG, VMH, KEGG or MetaCyc, so a group may be only a fragment of its pathway.

1. fumarate reductase, EC 1.3.99.1
   Fumarate + 2-Demethylmenaquinol 8 <=> Succinate + 2-Demethylmenaquinone 8  (cytosol)
   Genes: RZ95_RS04265 or (RZ95_RS17655 and RZ95_RS04260 and RZ95_RS04255) or (RZ95_RS04265 and RZ95_RS04270)

2. fumarate reductase, EC 1.3.99.1
   Fumarate + Menaquinol 8 <=> Succinate + Menaquinone 8  (cytosol)
   Genes: RZ95_RS04265 or (RZ95_RS04255 and RZ95_RS17655 and RZ95_RS04260) or (RZ95_RS04265 and RZ95_RS04270)

3. Malate dehydrogenase (menaquinone 8 as acceptor), EC 1.1.99.16
   L-Malate + Menaquinone 8 => Oxaloacetate + Menaquinol 8  (cytosol)
   Genes: RZ95_RS06755

Subsystem: Citric Acid Cycle